One subsystem of Path2Models BMID000000141877, a genome-scale metabolic model of Streptomyces avermitilis (strain ATCC 31267 / DSM 46492 / JCM 5070 / NCIMB 12804 / NRRL 8165 / MA-4680): 27 reactions and 46 genes.
The model assigns no subsystems; reactions are grouped by the KEGG pathway of their KEGG reaction, so a group may be only a fragment of its pathway. Arrows are two-way because the pipeline did not curate directions.

1. alpha-D-Glucose 1-phosphate 1,6-phosphomutase, EC 5.4.2.10, 5.4.2.2, 5.4.2.5, 5.4.2.6, 5.4.2.8
   alpha-D-glucose 6-phosphate(2-) <-> alpha-D-glucose 1-phosphate(2-)  (intracellular)
   Genes: pgm [SAV_803] or MetaCyc_GJU1_5109_MONOMER or MetaCyc_GJU1_809_MONOMER

2. UTP:alpha-D-glucose-1-phosphate uridylyltransferase, EC 2.7.7.9
   H(+) + diphosphate(3-) + UDP-D-glucose(2-) <-> H(+) + UTP (3-) + alpha-D-glucose 1-phosphate(2-)  (intracellular)
   Genes: galU [SAV_3673] or MetaCyc_GJU1_3701_MONOMER

3. UDP-glucose:alpha-D-galactose-1-phosphate uridylyltransferase, EC 2.7.7.12
   alpha-D-galactose 1-phosphate(2-) + UDP-D-glucose(2-) <-> alpha-D-glucose 1-phosphate(2-) + UDP-alpha-D-galactose  (intracellular)
   Genes: galT [SAV_3576] or MetaCyc_GJU1_3603_MONOMER

4. UDP-glucose 4-epimerase, EC 5.1.3.2
   UDP-D-glucose(2-) <-> UDP-alpha-D-galactose  (intracellular)
   Genes: SAVERM_RS05550 [SAV_1011] or galE [SAV_1662] or galE [SAV_2239] or SAVERM_RS02280 [SAV_357] or galE [SAV_3575] or SAVERM_RS23630 [SAV_4574] or SAVERM_RS24440 [SAV_4732] or galE [SAV_5086] or MetaCyc_GJU1_360_MONOMER or MetaCyc_GJU1_1018_MONOMER or MetaCyc_GJU1_1673_MONOMER or MetaCyc_GJU1_2252_MONOMER or MetaCyc_GJU1_3602_MONOMER or MetaCyc_GJU1_4626_MONOMER or MetaCyc_GJU1_5150_MONOMER

5. UTP:alpha-D-galactose-1-phosphate uridylyltransferase, EC 2.7.7.10
   H(+) + diphosphate(3-) + UDP-alpha-D-galactose <-> H(+) + UTP (3-) + alpha-D-galactose 1-phosphate(2-)  (intracellular)
   Genes: galT [SAV_3576] or MetaCyc_GJU1_3603_MONOMER

6. ATP:D-galactose 1-phosphotransferase, EC 2.7.1.6
   H(+) + alpha-D-galactose 1-phosphate(2-) + ADP <-> ATP + D-galactopyranose  (intracellular)
   Genes: galK [SAV_3574]

7. R03634, EC 3.2.1.22
   raffinose + D-galactopyranose <-> stachyose + H2O  (intracellular)
   Genes: SAVERM_RS05905 [SAV_1082] or SAVERM_RS07840 [SAV_1475] or SAVERM_RS08695 [SAV_1641]

8. R05549, EC 3.2.1.22
   melibiose + D-galactopyranose <-> manninotriose + H2O  (intracellular)
   Genes: SAVERM_RS05905 [SAV_1082] or SAVERM_RS07840 [SAV_1475] or SAVERM_RS08695 [SAV_1641]

9. Raffinose galactohydrolase, EC 3.2.1.22
   H2O + raffinose <-> sucrose + D-galactopyranose  (intracellular)
   Genes: SAVERM_RS05905 [SAV_1082] or SAVERM_RS07840 [SAV_1475] or SAVERM_RS08695 [SAV_1641]

10. Galactosylglycerol galactohydrolase, EC 3.2.1.22
   H2O + 3-beta-D-galactosyl-sn-glycerol <-> alditol + D-galactopyranose  (intracellular)
   Genes: SAVERM_RS05905 [SAV_1082] or SAVERM_RS07840 [SAV_1475] or SAVERM_RS08695 [SAV_1641]

11. Epimelibiose galactohydrolase, EC 3.2.1.22
   H2O + Epimelibiose <-> D-mannopyranose + D-galactopyranose  (intracellular)
   Genes: SAVERM_RS05905 [SAV_1082] or SAVERM_RS07840 [SAV_1475] or SAVERM_RS08695 [SAV_1641]

12. Melibiitol galactohydrolase, EC 3.2.1.22
   H2O + 1-O-β-D-glucopyranosyl-D-mannitol <-> D-glucitol + D-galactopyranose  (intracellular)
   Genes: SAVERM_RS05905 [SAV_1082] or SAVERM_RS07840 [SAV_1475] or SAVERM_RS08695 [SAV_1641]

13. 3-O-alpha-D-Galactosyl-1D-myo-inositol galactohydrolase, EC 3.2.1.22
   H2O + alpha-D-galactosyl-(1->3)-1D-myo-inositol <-> myo-inositol + D-galactopyranose  (intracellular)
   Genes: SAVERM_RS05905 [SAV_1082] or SAVERM_RS07840 [SAV_1475] or SAVERM_RS08695 [SAV_1641]

14. Lactose galactohydrolase, EC 3.2.1.108, 3.2.1.23
   H2O + lactose <-> D-galactopyranose + alpha-D-glucose  (intracellular)
   Genes: SAVERM_RS07090 [SAV_1325] or SAVERM_RS09290 [SAV_1760] or SAVERM_RS11015 [SAV_2095] or SAVERM_RS13420 [SAV_2573] or SAVERM_RS38405 [SAV_7479]

15. ATP:alpha-D-glucose 6-phosphotransferase, EC 2.7.1.1, 2.7.1.2
   H(+) + alpha-D-glucose 6-phosphate(2-) + ADP <-> ATP + alpha-D-glucose  (intracellular)
   Genes: SAVERM_RS07845 [SAV_1476] or SAVERM_RS10430 [SAV_1980] or SAVERM_RS20330 [SAV_3940] or SAVERM_RS31290 [SAV_6074] or ppgK [SAV_3209]

16. alpha-D-Glucose 6-phosphate phosphohydrolase, EC 3.1.3.9
   H2O + alpha-D-glucose 6-phosphate(2-) <-> phosphate + alpha-D-glucose  (intracellular)
   Genes: SAVERM_RS07845 [SAV_1476] or SAVERM_RS10430 [SAV_1980] or ppgK [SAV_3209] or SAVERM_RS20330 [SAV_3940] or SAVERM_RS31290 [SAV_6074]

17. Galactan galactohydrolase, EC 3.2.1.23
   H2O + galactan <-> galactan + D-galactopyranose  (intracellular)
   Genes: SAVERM_RS05625 [SAV_1027] or SAVERM_RS07090 [SAV_1325] or SAVERM_RS07720 [SAV_1451] or SAVERM_RS09290 [SAV_1760] or SAVERM_RS11015 [SAV_2095] or SAVERM_RS13420 [SAV_2573] or SAVERM_RS38405 [SAV_7479]

18. melibiose galactohydrolase, EC 3.2.1.20, 3.2.1.22
   melibiose + H2O <-> D-glucopyranose + D-galactopyranose  (intracellular)
   Genes: SAVERM_RS05905 [SAV_1082] or SAVERM_RS07840 [SAV_1475] or SAVERM_RS08695 [SAV_1641]

19. sucrose glucohydrolase, EC 3.2.1.10, 3.2.1.20, 3.2.1.26, 3.2.1.48
   sucrose + H2O <-> beta-D-fructofuranose + D-glucopyranose  (intracellular)
   Genes: SAVERM_RS09110 [SAV_1724] or SAVERM_RS30820 [SAV_5980] or SAVERM_RS32445 [SAV_6307] or SAVERM_RS35795 [SAV_6969]

20. UTP:D-Tagatose 6-phosphate 1-phosphotransferase, EC 2.7.1.11
   2 H(+) + D-tagatose 1,6-bisphosphate + UDP <-> UTP (3-) + D-tagatofuranose 6-phosphate(2-)  (intracellular)
   Genes: SAVERM_RS14680 [SAV_2822] or SAVERM_RS31335 [SAV_6083] or SAVERM_RS36590 [SAV_7123] or SAVERM_RS20340 [SAV_3942]

21. ATP:D-tagatose-6-phosphate 1-phosphotransferase, EC 2.7.1.11, 2.7.1.144, 2.7.1.145, 2.7.1.56
   H(+) + D-tagatose 1,6-bisphosphate + ADP <-> ATP + D-tagatofuranose 6-phosphate(2-)  (intracellular)
   Genes: SAVERM_RS20340 [SAV_3942] or SAVERM_RS14680 [SAV_2822] or SAVERM_RS31335 [SAV_6083] or SAVERM_RS36590 [SAV_7123]

22. CTP:D-Tagatose 6-phosphate 1-phosphotransferase, EC 2.7.1.11
   2 H(+) + D-tagatose 1,6-bisphosphate + CDP <-> CTP(3-) + D-tagatofuranose 6-phosphate(2-)  (intracellular)
   Genes: SAVERM_RS14680 [SAV_2822] or SAVERM_RS31335 [SAV_6083] or SAVERM_RS36590 [SAV_7123] or SAVERM_RS20340 [SAV_3942]

23. ITP:D-Tagatose 6-phosphate 1-phosphotransferase, EC 2.7.1.11
   2 H(+) + D-tagatose 1,6-bisphosphate + IDP <-> ITP(3-) + D-tagatofuranose 6-phosphate(2-)  (intracellular)
   Genes: SAVERM_RS14680 [SAV_2822] or SAVERM_RS31335 [SAV_6083] or SAVERM_RS36590 [SAV_7123] or SAVERM_RS20340 [SAV_3942]

24. UDP-D-galactopyranose furanomutase, EC 5.4.99.9
   UDP-alpha-D-galactose <-> UDP-alpha-D-galactofuranose  (intracellular)

25. D-Galactonate hydro-lyase, EC 4.2.1.6
   D-galactonate <-> 2-dehydro-3-deoxy-D-galactonate + H2O  (intracellular)
   Genes: SAVERM_RS29765 [SAV_5772]

26. N-acetyl-D-galactosamine 6-phosphate amidohydrolase, EC 3.5.1.25
   H2O + N-acetyl-D-galactosamine 6-phosphate <-> acetate + D-galactosamine 6-phosphate  (intracellular)
   Genes: MetaCyc_GJU1_3970_MONOMER

27. D-tagatose 1,6-bisphosphate D-glyceraldehyde-3-phosphate-lyase (glycerone-phosphate-forming), EC 4.1.2.40
   D-tagatose 1,6-bisphosphate <-> D-glyceraldehyde 3-phosphate + glycerone phosphate  (intracellular)
   Genes: MetaCyc_GJU1_1453_MONOMER

Genes: pgm, MetaCyc_GJU1_5109_MONOMER, MetaCyc_GJU1_809_MONOMER, SAVERM_RS07845, SAVERM_RS10430, SAVERM_RS20330, SAVERM_RS31290, ppgK, galU, MetaCyc_GJU1_3701_MONOMER, SAVERM_RS05905, SAVERM_RS07840, SAVERM_RS08695, SAVERM_RS20340, SAVERM_RS14680, SAVERM_RS31335, SAVERM_RS36590, SAVERM_RS09110, SAVERM_RS30820, SAVERM_RS32445, SAVERM_RS35795, SAVERM_RS07090, SAVERM_RS09290, SAVERM_RS11015, SAVERM_RS13420, SAVERM_RS38405, SAVERM_RS05550, galE, SAVERM_RS02280, SAVERM_RS23630, SAVERM_RS24440, MetaCyc_GJU1_360_MONOMER, MetaCyc_GJU1_1018_MONOMER, MetaCyc_GJU1_1673_MONOMER, MetaCyc_GJU1_2252_MONOMER, MetaCyc_GJU1_3602_MONOMER, MetaCyc_GJU1_4626_MONOMER, MetaCyc_GJU1_5150_MONOMER, galT, MetaCyc_GJU1_3603_MONOMER, galK, SAVERM_RS29765, SAVERM_RS05625, SAVERM_RS07720, MetaCyc_GJU1_3970_MONOMER, MetaCyc_GJU1_1453_MONOMER

Subsystem: Galactose metabolism